Pathway: Biosynthesis of secondary metabolites - Cupriavidus necator H16 (part 2 of 3)
KEGG pathway reh01110
Organism: Cupriavidus necator H16 (Prokaryotes > Bacteria > Betaproteobacteria > Cupriavidus)
Genes are placed on KEGG's reference pathway by orthology. The organism may not use every step.

## Ubiquinone biosynthesis, prokaryotes, chorismate (+ polyprenyl-PP) => ubiquinol (module M00117, partly present)
7) 2-Methoxy-6-all-trans-polyprenyl-1,4-benzoquinol <=> 5-Methoxy-2-methyl-3-(all-trans-polyprenyl)benzene-1,4-diol. Reaction R09737 (ubiE1), as in step 7 of module M00989.
8) 5-Methoxy-2-methyl-3-(all-trans-polyprenyl)benzene-1,4-diol <=> 3-Demethylubiquinol. 5-Methoxy-2-methyl-3-(all-trans-polyprenyl)benzene-1,4-diol + Reduced acceptor + Oxygen <=> 3-Demethylubiquinol + Acceptor + H2O (R12067, EC 1.14.99.60). Catalysed by 3-demethoxyubiquinol 3-hydroxylase: h16_A3283 (H16_A3283).
9) 3-Demethylubiquinol <=> Ubiquinol. Reaction R12657 (ubiG), as in step 9 of module M00989.

## C5 isoprenoid biosynthesis, non-mevalonate pathway (module M00096, partly present)
1) D-Glyceraldehyde 3-phosphate + Pyruvate <=> 1-Deoxy-D-xylulose 5-phosphate. Pyruvate + D-Glyceraldehyde 3-phosphate <=> 1-Deoxy-D-xylulose 5-phosphate + CO2 (R05636, EC 2.2.1.7). Catalysed by 1-deoxy-D-xylulose-5-phosphate synthase: dxs (H16_A2732).
2) 1-Deoxy-D-xylulose 5-phosphate <=> 2-C-Methyl-D-erythritol 4-phosphate. 2-C-Methyl-D-erythritol 4-phosphate + NADP+ <=> 1-Deoxy-D-xylulose 5-phosphate + NADPH + H+ (R05688, EC 1.1.1.267). Catalysed by 1-deoxy-D-xylulose-5-phosphate reductoisomerase: dxp (H16_A2049).
3) 2-C-Methyl-D-erythritol 4-phosphate <=> 4-(Cytidine 5'-diphospho)-2-C-methyl-D-erythritol. 2-C-Methyl-D-erythritol 4-phosphate + CTP <=> 4-(Cytidine 5'-diphospho)-2-C-methyl-D-erythritol + Diphosphate (R05633, EC 2.7.7.60). Catalysed by 2-C-methyl-D-erythritol 4-phosphate cytidylyltransferase: h16_A1456 (H16_A1456).
4) 4-(Cytidine 5'-diphospho)-2-C-methyl-D-erythritol <=> 2-Phospho-4-(cytidine 5'-diphospho)-2-C-methyl-D-erythritol. 4-(Cytidine 5'-diphospho)-2-C-methyl-D-erythritol + ATP <=> 2-Phospho-4-(cytidine 5'-diphospho)-2-C-methyl-D-erythritol + ADP (R05634, EC 2.7.1.148). Catalysed by 4-diphosphocytidyl-2-C-methyl-D-erythritol kinase: h16_A0374 (H16_A0374).
5) 2-Phospho-4-(cytidine 5'-diphospho)-2-C-methyl-D-erythritol <=> 2-C-Methyl-D-erythritol 2,4-cyclodiphosphate. 2-Phospho-4-(cytidine 5'-diphospho)-2-C-methyl-D-erythritol <=> 2-C-Methyl-D-erythritol 2,4-cyclodiphosphate + CMP (R05637, EC 4.6.1.12). Catalysed by 2-C-methyl-D-erythritol 2,4-cyclodiphosphate synthase: h16_A1457 (H16_A1457).
6) 2-C-Methyl-D-erythritol 2,4-cyclodiphosphate <=> 1-Hydroxy-2-methyl-2-butenyl 4-diphosphate. 2-C-Methyl-D-erythritol 2,4-cyclodiphosphate + 2 Reduced ferredoxin <=> 1-Hydroxy-2-methyl-2-butenyl 4-diphosphate + H2O + 2 Oxidized ferredoxin (R08689, EC 1.17.7.1). Catalysed by (E)-4-hydroxy-3-methylbut-2-enyl-diphosphate synthase: ispG (H16_A2364). Alternatively: 1-Hydroxy-2-methyl-2-butenyl 4-diphosphate + H2O + Oxidized flavodoxin <=> 2-C-Methyl-D-erythritol 2,4-cyclodiphosphate + Reduced flavodoxin (R10859, EC 1.17.7.3). Catalysed by (E)-4-hydroxy-3-methylbut-2-enyl-diphosphate synthase: ispG.
7) 1-Hydroxy-2-methyl-2-butenyl 4-diphosphate <=> Isopentenyl diphosphate. 1-Hydroxy-2-methyl-2-butenyl 4-diphosphate + 2 Reduced ferredoxin + 2 H+ <=> Isopentenyl diphosphate + 2 Oxidized ferredoxin + H2O (R05884, EC 1.17.7.4). Catalysed by 4-hydroxy-3-methylbut-2-en-1-yl diphosphate reductase: h16_A3031 (H16_A3031), h16_B2169 (H16_B2169).
8) Isopentenyl diphosphate <=> Dimethylallyl diphosphate. Reaction R01123. No gene is listed for this step.

## Lysine biosynthesis, DAP aminotransferase pathway, aspartate => lysine (module M00527, partly present)
1) L-Aspartate <=> 4-Phospho-L-aspartate. Reaction R00480 (lysC), as in step 1 of module M00018.
2) 4-Phospho-L-aspartate <=> L-Aspartate 4-semialdehyde. Reaction R02291 (asd), as in step 2 of module M00018.
3) L-Aspartate 4-semialdehyde <=> (2S,4S)-4-Hydroxy-2,3,4,5-tetrahydrodipicolinate. L-Aspartate 4-semialdehyde + Pyruvate <=> (2S,4S)-4-Hydroxy-2,3,4,5-tetrahydrodipicolinate + H2O (R10147, EC 4.3.3.7). Catalysed by 4-hydroxy-tetrahydrodipicolinate synthase: dapA1 (H16_A1204), dapA3 (H16_B0891), dapA4 (H16_B1831).
4) (2S,4S)-4-Hydroxy-2,3,4,5-tetrahydrodipicolinate <=> 2,3,4,5-Tetrahydrodipicolinate. 2,3,4,5-Tetrahydrodipicolinate + NAD+ + H2O <=> (2S,4S)-4-Hydroxy-2,3,4,5-tetrahydrodipicolinate + NADH + H+ (R04198, EC 1.17.1.8). Catalysed by 4-hydroxy-tetrahydrodipicolinate reductase: dapB (H16_A3141), h16_A3348 (H16_A3348). Alternatively: 2,3,4,5-Tetrahydrodipicolinate + NADP+ + H2O <=> (2S,4S)-4-Hydroxy-2,3,4,5-tetrahydrodipicolinate + NADPH + H+ (R04199, EC 1.17.1.8). Catalysed by 4-hydroxy-tetrahydrodipicolinate reductase: dapB, h16_A3348.
5) 2,3,4,5-Tetrahydrodipicolinate <=> LL-2,6-Diaminoheptanedioate. Reaction R07613. No gene is listed for this step.
6) LL-2,6-Diaminoheptanedioate <=> meso-2,6-Diaminoheptanedioate (R02735, EC 5.1.1.7). Catalysed by diaminopimelate epimerase: dapF (H16_A0227).
7) meso-2,6-Diaminoheptanedioate <=> L-Lysine. meso-2,6-Diaminoheptanedioate <=> L-Lysine + CO2 (R00451, EC 4.1.1.20). Catalysed by diaminopimelate decarboxylase: lysA2 (H16_A3443), lysA (PHG121).

## Trehalose biosynthesis, D-glucose-1P => trehalose (module M00565, partly present)
1) D-Glucose 1-phosphate <=> ADP-glucose. Reaction R00948. No gene is listed for this step.
2) ADP-glucose <=> Amylose. Reaction R02421. No gene is listed for this step.
3) Amylose <=> Starch (R02110, EC 2.4.1.18). Catalysed by 1,4-alpha-glucan branching enzyme: glgB (H16_B1559).
4) Starch <=> Maltodextrin. Starch + n H2O <=> (n+1) Maltodextrin (R11261, EC 3.2.1.68). Catalysed by isoamylase: pulA (H16_B1560).
5) Maltodextrin <=> 1-alpha-D-[(1->4)-alpha-D-Glucosyl](n-1)-alpha-D-glucopyranoside (R01824, EC 5.4.99.15). Catalysed by (1->4)-alpha-D-glucan 1-alpha-D-glucosylmutase: treY (H16_B1564).
6) 1-alpha-D-[(1->4)-alpha-D-Glucosyl](n-1)-alpha-D-glucopyranoside <=> alpha,alpha-Trehalose. 1-alpha-D-[(1->4)-alpha-D-Glucosyl](n-1)-alpha-D-glucopyranoside + H2O <=> alpha,alpha-Trehalose + Maltodextrin (R11256, EC 3.2.1.141). Catalysed by maltooligosyltrehalose trehalohydrolase: h16_B1563 (H16_B1563).

## C10-C20 isoprenoid biosynthesis, bacteria (module M00364, partly present)
1) Dimethylallyl diphosphate + Isopentenyl diphosphate <=> Geranyl diphosphate. Dimethylallyl diphosphate + Isopentenyl diphosphate <=> Diphosphate + Geranyl diphosphate (R01658, EC 2.5.1.1). Catalysed by farnesyl diphosphate synthase: ispA (H16_A2733).
2) Geranyl diphosphate + Isopentenyl diphosphate <=> trans,trans-Farnesyl diphosphate. Geranyl diphosphate + Isopentenyl diphosphate <=> Diphosphate + trans,trans-Farnesyl diphosphate (R02003, EC 2.5.1.10). Catalysed by farnesyl diphosphate synthase: ispA.
3) trans,trans-Farnesyl diphosphate + Isopentenyl diphosphate <=> Geranylgeranyl diphosphate. Reaction R02061. No gene is listed for this step.

## Further reactions
trans,trans-Farnesyl diphosphate <=> Presqualene diphosphate. 2 trans,trans-Farnesyl diphosphate <=> Diphosphate + Presqualene diphosphate (R00702, EC 2.5.1.21). Catalysed by farnesyl-diphosphate farnesyltransferase: h16_B0208 (H16_B0208).
Presqualene diphosphate <=> Squalene. Presqualene diphosphate + NADPH + H+ <=> Diphosphate + Squalene + NADP+ (R02872, EC 2.5.1.21). Catalysed by farnesyl-diphosphate farnesyltransferase: h16_B0208.
3-Oxo-OPC8-CoA <=> OPC6-CoA. OPC6-CoA + Acetyl-CoA <=> CoA + 3-Oxo-OPC8-CoA (R07891, EC 2.3.1.16). Catalysed by acetyl-CoA acyltransferase: h16_A1528 (H16_A1528), h16_A1887 (H16_A1887), h16_B0662 (H16_B0662), h16_B0668 (H16_B0668), h16_B0759 (H16_B0759), h16_A0462 (H16_A0462), h16_A1290 (H16_A1290).
3-Oxo-OPC6-CoA <=> OPC4-CoA. OPC4-CoA + Acetyl-CoA <=> CoA + 3-Oxo-OPC6-CoA (R07895, EC 2.3.1.16). Catalysed by acetyl-CoA acyltransferase: h16_A1528, h16_A1887, h16_B0662, h16_B0668, h16_B0759, h16_A0462, h16_A1290.
3-Oxo-OPC4-CoA <=> (+)-7-Isojasmonic acid CoA. (+)-7-Isojasmonic acid CoA + Acetyl-CoA <=> CoA + 3-Oxo-OPC4-CoA (R07899, EC 2.3.1.16). Catalysed by acetyl-CoA acyltransferase: h16_A1528, h16_A1887, h16_B0662, h16_B0668, h16_B0759, h16_A0462, h16_A1290.
Geranylgeranyl diphosphate <=> Prephytoene diphosphate. 2 Geranylgeranyl diphosphate <=> Diphosphate + Prephytoene diphosphate (R02065, EC 2.5.1.32). Catalysed by 15-cis-phytoene synthase: h16_A1466 (H16_A1466).
Prephytoene diphosphate <=> 15-cis-Phytoene. Prephytoene diphosphate <=> Diphosphate + 15-cis-Phytoene (R04218, EC 2.5.1.32). Catalysed by 15-cis-phytoene synthase: h16_A1466.
Acetyl-CoA <=> Acetoacetyl-CoA. 2 Acetyl-CoA <=> CoA + Acetoacetyl-CoA (R00238, EC 2.3.1.16, 2.3.1.9). Catalysed by acetyl-CoA C-acetyltransferase: h16_A0170 (H16_A0170), h16_A0867 (H16_A0867), h16_A0868 (H16_A0868), h16_A0872 (H16_A0872), h16_A1297 (H16_A1297), phaA (H16_A1438), bktB (H16_A1445), h16_A1528, h16_A1713 (H16_A1713), h16_A1720 (H16_A1720), h16_A1887, h16_A2148 (H16_A2148), h16_B0380 (H16_B0380), h16_B0381 (H16_B0381), h16_B0406 (H16_B0406), h16_B0662, h16_B0668, h16_B0759, h16_B1369 (H16_B1369), h16_B1771 (H16_B1771); acetyl-CoA acyltransferase: h16_A1528, h16_A1887, h16_B0662, h16_B0668, h16_B0759, h16_A0462, h16_A1290.
trans-Anhydromevalonate 5-phosphate <=> Isopentenyl phosphate. trans-Anhydromevalonate 5-phosphate <=> Isopentenyl phosphate + CO2 (R12895, EC 4.1.1.126). Catalysed by flavin prenyltransferase: ubiX1.
5-Methylphenazine-1-carboxylate <=> Pyocyanine. 5-Methylphenazine-1-carboxylate + NADH + Oxygen <=> Pyocyanine + NAD+ + CO2 + H2O (R11346, EC 1.14.13.218). Catalysed by 5-methylphenazine-1-carboxylate 1-monooxygenase: h16_A0578 (H16_A0578).
Demethylmenaquinol <=> Menaquinol. Demethylmenaquinol + S-Adenosyl-L-methionine <=> Menaquinol + S-Adenosyl-L-homocysteine (R09736, EC 2.1.1.163). Catalysed by demethylmenaquinone methyltransferase / 2-methoxy-6-polyprenyl-1,4-benzoquinol methylase: ubiE1.
3,4-Dihydroxy-L-phenylalanine <=> 4,5-seco-Dopa. 3,4-Dihydroxy-L-phenylalanine + Oxygen <=> 4,5-seco-Dopa (R08836, EC 1.13.11.-). Catalysed by 4,5-DOPA dioxygenase extradiol: h16_A3554 (H16_A3554).
D-Fructose 6-phosphate <=> D-Mannose 6-phosphate. D-Mannose 6-phosphate <=> D-Fructose 6-phosphate (R00772, EC 5.3.1.8). Catalysed by mannose-1-phosphate guanylyltransferase / mannose-6-phosphate isomerase: manC1 (H16_A1854), manC2 (H16_A2905).
D-Mannose 6-phosphate <=> D-Mannose 1-phosphate (R01818, EC 5.4.2.8). Catalysed by phosphomannomutase / phosphoglucomutase: manB1 (H16_A1847), manB2 (H16_A2885).
D-Mannose 1-phosphate <=> GDP-mannose. GTP + D-Mannose 1-phosphate <=> Diphosphate + GDP-mannose (R00885, EC 2.7.7.13). Catalysed by mannose-1-phosphate guanylyltransferase / mannose-6-phosphate isomerase: manC1, manC2.
L-Galactose <=> L-Galactono-1,4-lactone. L-Galactose + NAD+ <=> L-Galactono-1,4-lactone + NADH + H+ (R07675, EC 1.1.1.122). Catalysed by D-threo-aldose 1-dehydrogenase: h16_A1691 (H16_A1691).
Uroporphyrinogen III <=> Precorrin 2. 2 S-Adenosyl-L-methionine + Uroporphyrinogen III <=> 2 S-Adenosyl-L-homocysteine + Precorrin 2 (R03194, EC 2.1.1.107). Catalysed by uroporphyrin-III C-methyltransferase: cysG (H16_A2994), nirE (H16_B2285); uroporphyrinogen III methyltransferase / synthase: hemXD.
Anthranilate <=> Anthraniloyl-CoA. ATP + Anthranilate + CoA <=> AMP + Diphosphate + Anthraniloyl-CoA (R00982, EC 6.2.1.32). Catalysed by 2-aminobenzoate-CoA ligase: abmG (H16_A2457).
Anthraniloyl-CoA <=> 2-Methylquinolin-4-ol. Anthraniloyl-CoA + 2 Malonyl-CoA <=> 2-Methylquinolin-4-ol + 3 CO2 + 3 CoA (R12049, EC 2.3.1.-). Catalysed by acyl carrier protein: acpP (H16_A2566), h16_B1660 (H16_B1660).
Indoleglycerol phosphate <=> Indole. Indoleglycerol phosphate <=> Indole + D-Glyceraldehyde 3-phosphate (R02340, EC 4.2.1.20). Catalysed by tryptophan synthase alpha chain: trpA; tryptophan synthase beta chain: trpB.
L-Methionine <=> S-Adenosyl-L-methionine. Orthophosphate + Diphosphate + S-Adenosyl-L-methionine <=> ATP + L-Methionine + H2O (R00177, EC 2.5.1.6). Catalysed by S-adenosylmethionine synthetase: metK1 (H16_A0230), metK2 (H16_A1975).
L-4-Hydroxyphenylglycine + L-Arginine + L-Serine <=> Nocardicin G. 5 ATP + 3 L-4-Hydroxyphenylglycine + L-Arginine + L-Serine + H2O <=> 5 AMP + 5 Diphosphate + Nocardicin G + L-4-Hydroxyphenylglycyl-L-arginine (R10880). Catalysed by MbtH protein: mbtH (H16_B1689).
N6-Hydroxy-L-lysine <=> N6-Acetyl-N6-hydroxy-L-lysine. Acetyl-CoA + N6-Hydroxy-L-lysine <=> CoA + N6-Acetyl-N6-hydroxy-L-lysine (R03168, EC 2.3.1.102). Catalysed by acetyl CoA:N6-hydroxylysine acetyl transferase: h16_B1681 (H16_B1681).
Prephenate <=> L-Arogenate. Oxaloacetate + L-Arogenate <=> L-Aspartate + Prephenate (R01731, EC 2.6.1.57). Catalysed by aromatic-amino-acid transaminase: tyrB1, h16_A1494, tyrB2.
Siroheme <=> 12,18-Didecarboxysiroheme. Siroheme <=> 12,18-Didecarboxysiroheme + 2 CO2 (R12000, EC 4.1.1.111). Catalysed by siroheme decarboxylase: nirD (H16_B2280), nirG (H16_B2281), nirH (H16_B2282).
L-Arogenate <=> L-Phenylalanine. L-Arogenate <=> L-Phenylalanine + H2O + CO2 (R00691, EC 4.2.1.51). Catalysed by chorismate mutase / prephenate dehydratase: pheA.
L-Glutamate + L-Cysteine => gamma-L-Glutamyl-L-cysteine. ATP + L-Glutamate + L-Cysteine <=> ADP + Orthophosphate + gamma-L-Glutamyl-L-cysteine (R00894, EC 6.3.2.2). Catalysed by glutamate---cysteine ligase: gshA (H16_A0322).
L-Histidine => Hercynine. L-Histidine + 3 S-Adenosyl-L-methionine + H+ <=> Hercynine + 3 S-Adenosyl-L-homocysteine (R01169, EC 2.1.1.44). Catalysed by L-histidine Nalpha-methyltransferase: h16_A2701 (H16_A2701).
trans,trans-Farnesyl diphosphate <=> di-trans,poly-cis-Undecaprenyl diphosphate. trans,trans-Farnesyl diphosphate + 8 Isopentenyl diphosphate <=> di-trans,poly-cis-Undecaprenyl diphosphate + 8 Diphosphate (R06447, EC 2.5.1.31). Catalysed by undecaprenyl diphosphate synthase: uppS (H16_A2051).
trans,trans-Farnesyl diphosphate <=> all-trans-Octaprenyl diphosphate. trans,trans-Farnesyl diphosphate + 5 Isopentenyl diphosphate <=> all-trans-Octaprenyl diphosphate + 5 Diphosphate (R09248, EC 2.5.1.90). Catalysed by octaprenyl-diphosphate synthase: grcC (H16_A3253).
S-Farnesyl protein <=> Protein C-terminal S-farnesyl-L-cysteine. S-Farnesyl protein + H2O <=> Protein C-terminal S-farnesyl-L-cysteine + Peptide (R09845, EC 3.4.24.84). Catalysed by STE24 endopeptidase: h16_A2710 (H16_A2710).
Acyl-carrier protein + Malonyl-CoA <=> Malonyl-[acyl-carrier protein]. Malonyl-CoA + Acyl-carrier protein <=> CoA + Malonyl-[acyl-carrier protein] (R01626, EC 2.3.1.39). Catalysed by [acyl-carrier-protein] S-malonyltransferase: fabD (H16_A2568).
Acetyl-CoA <=> Malonyl-CoA. ATP + Acetyl-CoA + HCO3- <=> ADP + Orthophosphate + Malonyl-CoA (R00742, EC 6.4.1.2). Catalysed by acetyl-CoA carboxylase, biotin carboxylase subunit: accC2 (H16_A3172); acetyl-CoA carboxylase carboxyl transferase subunit alpha: accA1 (H16_A1223); acetyl-CoA carboxylase carboxyl transferase subunit beta: accD (H16_A2611); acetyl-CoA carboxylase biotin carboxyl carrier protein: accB (H16_A3171); acetyl-CoA/propionyl-CoA/long-chain acyl-CoA carboxylase, biotin carboxylase, biotin carboxyl carrier protein: h16_B1757 (H16_B1757).
Acetaldehyde <=> Acetate. Acetaldehyde + NAD+ + H2O <=> Acetate + NADH + H+ (R00710, EC 1.2.1.3). Catalysed by aldehyde dehydrogenase (NAD+): h16_A0745 (H16_A0745), h16_A1919 (H16_A1919), h16_B0421 (H16_B0421), h16_B0737 (H16_B0737), h16_B1534 (H16_B1534), h16_B1735 (H16_B1735), h16_B1751 (H16_B1751), h16_B1835 (H16_B1835); alcohol / (R,R)-butanediol / aldehyde dehydrogenase: adh (H16_A0757).
Acetate <=> Acetyl-CoA. ATP + Acetate + CoA <=> AMP + Diphosphate + Acetyl-CoA (R00235, EC 6.2.1.1). Catalysed by acetyl-CoA synthetase: h16_A1197 (H16_A1197), h16_A1616 (H16_A1616), acoE (H16_A2525), h16_B0834 (H16_B0834), h16_B1102 (H16_B1102).
Propanoyl-CoA + Acetyl-CoA <=> 2-Methylacetoacetyl-CoA. Propanoyl-CoA + Acetyl-CoA <=> CoA + 2-Methylacetoacetyl-CoA (R00927, EC 2.3.1.16). Catalysed by acetyl-CoA acyltransferase: h16_A1528, h16_A1887, h16_B0662, h16_B0668, h16_B0759, h16_A0462, h16_A1290.
Acetaldehyde <=> Acetate. Acetaldehyde + NADP+ + H2O <=> Acetate + NADPH + H+ (R00711, EC 1.2.1.-). Catalysed by aldehyde dehydrogenase: exaC (H16_B1960).
Malonyl-CoA <=> Dodecanoyl-[acyl-carrier protein]. Malonyl-CoA + Acetyl-CoA <=> Dodecanoyl-[acyl-carrier protein] (R11671). Catalysed by 3-oxoacyl-[acyl-carrier protein] reductase: h16_A0743 (H16_A0743), h16_A0849 (H16_A0849), h16_A0931 (H16_A0931), h16_A1287 (H16_A1287), h16_A2473 (H16_A2473), fabG (H16_A2567), h16_A3164 (H16_A3164), h16_B0101 (H16_B0101), h16_B0361 (H16_B0361), h16_B0385 (H16_B0385), h16_B1834 (H16_B1834), h16_B2510 (H16_B2510); enoyl-[acyl-carrier protein] reductase I: fabI1 (H16_A2410), fabI2 (H16_B1629); [acyl-carrier-protein] S-malonyltransferase: fabD.
4-Hydroxybenzoyl-CoA <=> 4-Hydroxybenzoate. 4-Hydroxybenzoyl-CoA + H2O <=> 4-Hydroxybenzoate + CoA (R01301, EC 3.1.2.23). Catalysed by 4-hydroxybenzoyl-CoA thioesterase: h16_A2456 (H16_A2456).
Pyruvate <=> Phosphoenolpyruvate. ATP + Pyruvate + H2O <=> AMP + Phosphoenolpyruvate + Orthophosphate (R00199, EC 2.7.9.2). Catalysed by pyruvate, water dikinase: ppsA (H16_A2038).
Pyruvate <=> Phosphoenolpyruvate. ATP + Pyruvate <=> ADP + Phosphoenolpyruvate (R00200, EC 2.7.1.40). Catalysed by pyruvate kinase: pyk1 (H16_A0567), pyk2 (H16_A3602), pyk3 (H16_B0961).
Pyruvate <=> Acetyl-CoA. Pyruvate + CoA + NAD+ <=> Acetyl-CoA + CO2 + NADH + H+ (R00209, EC 1.2.1.104). Catalysed by pyruvate dehydrogenase E1 component: pdhA1 (H16_A1374), pdhA2 (H16_A1753), aceE (H16_B1300); dihydrolipoyl dehydrogenase: pdhL, odhL, h16_B1098; pyruvate dehydrogenase E2 component (dihydrolipoyllysine-residue acetyltransferase): pdhB (H16_A1375), acoC (H16_B0146).
Oxaloacetate <=> Phosphoenolpyruvate. GTP + Oxaloacetate <=> GDP + Phosphoenolpyruvate + CO2 (R00431, EC 4.1.1.32). Catalysed by phosphoenolpyruvate carboxykinase (GTP): pepck (H16_A3711).
Oxaloacetate <=> Phosphoenolpyruvate. ITP + Oxaloacetate <=> IDP + Phosphoenolpyruvate + CO2 (R00726, EC 4.1.1.32). Catalysed by phosphoenolpyruvate carboxykinase (GTP): pepck.
4-Coumarate <=> 4-Hydroxystyrene. 4-Coumarate <=> 4-Hydroxystyrene + CO2 (R02952, EC 4.1.1.102). Catalysed by flavin prenyltransferase: ubiX1.
Sinapyl alcohol <=> Syringyl lignin (R03919, EC 1.11.1.21). Catalysed by catalase-peroxidase: katG (H16_A2777).
Dopamine <=> 3,4-Dihydroxyphenylacetaldehyde. Dopamine + H2O + Oxygen <=> 3,4-Dihydroxyphenylacetaldehyde + Ammonia + Hydrogen peroxide (R04300, EC 1.4.3.4). Catalysed by monoamine oxidase: maoB (H16_A0831), lao1 (H16_A0845).
L-Tyrosine <=> 3-(4-Hydroxyphenyl)pyruvate. L-Tyrosine + 2-Oxoglutarate <=> 3-(4-Hydroxyphenyl)pyruvate + L-Glutamate (R00734, EC 2.6.1.57, 2.6.1.9). Catalysed by histidinol-phosphate aminotransferase: hisC1, hisC2; aromatic-amino-acid transaminase: tyrB1, h16_A1494, tyrB2.
Coniferyl alcohol <=> Guaiacyl lignin (R02596, EC 1.11.1.21). Catalysed by catalase-peroxidase: katG.
4-Coumaryl alcohol <=> p-Hydroxyphenyl lignin (R04007, EC 1.11.1.21). Catalysed by catalase-peroxidase: katG.
Dimethylallyl diphosphate <=> tRNA containing 6-isopentenyladenosine. Dimethylallyl diphosphate + tRNA adenine <=> Diphosphate + tRNA containing 6-isopentenyladenosine (R01122, EC 2.5.1.75). Catalysed by tRNA dimethylallyltransferase: miaA (H16_A3070).
Dimethylallyl diphosphate <=> 1-Hydroxy-2-methyl-2-butenyl 4-diphosphate. Dimethylallyl diphosphate + 2 Oxidized ferredoxin + H2O <=> 1-Hydroxy-2-methyl-2-butenyl 4-diphosphate + 2 Reduced ferredoxin + 2 H+ (R08210, EC 1.17.7.4). Catalysed by 4-hydroxy-3-methylbut-2-en-1-yl diphosphate reductase: h16_A3031, h16_B2169.
Menaquinone <=> Menaquinol. Menaquinone + H+ + NADH <=> Menaquinol + NAD+ (R02964, EC 1.6.5.2). Catalysed by NAD(P)H dehydrogenase (quinone): h16_B2315 (H16_B2315); NAD(P)H dehydrogenase (quinone): wrbA1 (H16_A1309), h16_B1419 (H16_B1419), h16_B2110 (H16_B2110).
Phenazine-1-carboxylate <=> 1-Hydroxyphenazine. Phenazine-1-carboxylate + NADH + Oxygen + H+ <=> 1-Hydroxyphenazine + NAD+ + CO2 + H2O (R11578, EC 1.14.13.218). Catalysed by 5-methylphenazine-1-carboxylate 1-monooxygenase: h16_A0578.
Phylloquinol <=> Phylloquinone. Phylloquinone + NADH + H+ <=> Phylloquinol + NAD+ (R03816, EC 1.6.5.2). Catalysed by NAD(P)H dehydrogenase (quinone): h16_B2315; NAD(P)H dehydrogenase (quinone): wrbA1, h16_B1419, h16_B2110.
L-Valine <=> 3-Methyl-2-oxobutanoic acid. L-Valine + Pyruvate <=> 3-Methyl-2-oxobutanoic acid + L-Alanine (R01215, EC 2.6.1.66). Catalysed by alanine-synthesizing transaminase: h16_A2267 (H16_A2267).
L-Valine <=> 3-Methyl-2-oxobutanoic acid. L-Valine + H2O + NAD+ <=> 3-Methyl-2-oxobutanoic acid + Ammonia + NADH + H+ (R01434, EC 1.4.1.9). Catalysed by leucine dehydrogenase: h16_B0449 (H16_B0449).
L-Isoleucine <=> (S)-3-Methyl-2-oxopentanoic acid. L-Isoleucine + NAD+ + H2O <=> (S)-3-Methyl-2-oxopentanoic acid + Ammonia + NADH + H+ (R02196, EC 1.4.1.9). Catalysed by leucine dehydrogenase: h16_B0449.
2-Oxoglutarate <=> Succinyl-CoA. 2-Oxoglutarate + CoA + NAD+ <=> Succinyl-CoA + CO2 + NADH + H+ (R08549, EC 1.2.1.105). Catalysed by 2-oxoglutarate dehydrogenase E1 component: odhA (H16_A2325); dihydrolipoyl dehydrogenase: pdhL, odhL, h16_B1098; 2-oxoglutarate dehydrogenase E2 component (dihydrolipoamide succinyltransferase): odhB (H16_A2324).
L-Glutamate <=> 2-Oxoglutarate. 2 L-Glutamate + NADP+ <=> L-Glutamine + 2-Oxoglutarate + NADPH + H+ (R00114, EC 1.4.1.13). Catalysed by glutamate synthase (NADPH) large chain: gltB1 (H16_A3431); glutamate synthase (NADPH) small chain: gltD (H16_A3430).
L-Glutamate <=> L-Glutamyl 5-phosphate. ATP + L-Glutamate <=> ADP + L-Glutamyl 5-phosphate (R00239, EC 2.7.2.11). Catalysed by glutamate 5-kinase: proB (H16_A3249).
L-Glutamate <=> N-Acetyl-L-glutamate. Acetyl-CoA + L-Glutamate <=> CoA + N-Acetyl-L-glutamate (R00259, EC 2.3.1.1). Catalysed by amino-acid N-acetyltransferase: h16_A0269 (H16_A0269), h16_A1683 (H16_A1683), h16_B1899 (H16_B1899); glutamate N-acetyltransferase / amino-acid N-acetyltransferase: argJ (H16_A3263); amino-acid N-acetyltransferase: argAB (H16_A2343).
N-Acetyl-L-glutamate <=> N-Acetyl-L-glutamate 5-phosphate. ATP + N-Acetyl-L-glutamate <=> ADP + N-Acetyl-L-glutamate 5-phosphate (R02649, EC 2.7.2.8). Catalysed by acetylglutamate kinase: argB (H16_A0208).
L-Glutamate + L-Aspartate 4-semialdehyde <=> 2-Oxoglutarate + L-2,4-Diaminobutanoate (R06977, EC 2.6.1.76). Catalysed by diaminobutyrate-2-oxoglutarate transaminase: h16_B1692 (H16_B1692).
Uroporphyrinogen I <=> Coproporphyrinogen I. Uroporphyrinogen I <=> Coproporphyrinogen I + 4 CO2 (R04972, EC 4.1.1.37). Catalysed by uroporphyrinogen decarboxylase: hemE.
Coproporphyrinogen III <=> Coproporphyrin III. Coproporphyrinogen III + 3 Oxygen <=> Coproporphyrin III + 3 Hydrogen peroxide (R04178, EC 1.3.3.15). Catalysed by protoporphyrinogen/coproporphyrinogen III oxidase: h16_B2453.
Heme <=> Heme O. Heme + H2O + trans,trans-Farnesyl diphosphate <=> Heme O + Diphosphate (R07411, EC 2.5.1.141). Catalysed by heme o synthase: ctaB (H16_A0352).
Heme O <=> Heme A. Heme O + H2O + 2 Acceptor <=> Heme A + 2 Reduced acceptor (R07412, EC 1.17.99.9). Catalysed by heme a synthase: ctaA (H16_A0351).
3-Phospho-D-glycerate <=> 3-Phospho-D-glyceroyl phosphate. ATP + 3-Phospho-D-glycerate <=> ADP + 3-Phospho-D-glyceroyl phosphate (R01512, EC 2.7.2.3). Catalysed by phosphoglycerate kinase: pgk (H16_A0566), cbbK2 (H16_B1385), cbbKp (PHG417).
3-Phospho-D-glycerate <=> 3-Phosphonooxypyruvate. 3-Phospho-D-glycerate + NAD+ <=> 3-Phosphonooxypyruvate + NADH + H+ (R01513, EC 1.1.1.95). Catalysed by D-3-phosphoglycerate dehydrogenase / 2-oxoglutarate reductase: serA1 (H16_A3712), serA2 (H16_B0347), serA4 (H16_B0824), serA6 (H16_B1819).
L-Serine <=> Pyruvate. L-Serine <=> Pyruvate + Ammonia (R00220, EC 4.3.1.17, 4.3.1.19). Catalysed by L-serine dehydratase: sdaA (H16_A3622); threonine dehydratase: h16_A0427 (H16_A0427); L-serine/L-threonine ammonia-lyase: h16_B0620 (H16_B0620).
L-Serine <=> O-Phospho-L-serine. O-Phospho-L-serine + H2O <=> L-Serine + Orthophosphate (R00582, EC 3.1.3.3). Catalysed by phosphoserine phosphatase: serB1 (H16_A1452).
O-Phospho-L-serine <=> 3-Phosphonooxypyruvate. O-Phospho-L-serine + 2-Oxoglutarate <=> 3-Phosphonooxypyruvate + L-Glutamate (R04173, EC 2.6.1.52). Catalysed by phosphoserine aminotransferase: serC (H16_A0791).
L-Cystathionine <=> L-Homocysteine. L-Cystathionine + H2O <=> L-Homocysteine + Ammonia + Pyruvate (R01286, EC 4.4.1.13). Catalysed by cysteine-S-conjugate beta-lyase: metC (H16_A1447).
L-Homocysteine <=> L-Methionine. 5-Methyltetrahydrofolate + L-Homocysteine <=> Tetrahydrofolate + L-Methionine (R00946, EC 2.1.1.13). Catalysed by 5-methyltetrahydrofolate--homocysteine methyltransferase: bhmT (H16_A0150), metH (H16_A0151).
2-(2'-Methylthio)ethylmalic acid <=> 3-(2'-Methylthio)ethylmalic acid (R08620, EC 4.2.1.170). Catalysed by 3-isopropylmalate/(R)-2-methylmalate dehydratase large subunit: leuC1, leuC2, leuC3, leuC4, leuC5.
2-Oxo-5-methylthiopentanoic acid <=> Homomethionine. 2-Oxo-5-methylthiopentanoic acid + L-Amino acid <=> Homomethionine + 2-Oxo acid (R08622, EC 2.6.1.-). Catalysed by branched-chain amino acid aminotransferase: h16_A0561.
L-Homocysteine <=> L-Methionine. 5-Methyltetrahydropteroyltri-L-glutamate + L-Homocysteine <=> Tetrahydropteroyltri-L-glutamate + L-Methionine (R04405, EC 2.1.1.14). Catalysed by 5-methyltetrahydropteroyltriglutamate--homocysteine methyltransferase: metE (H16_B1581).
D-Glycerate <=> 2-Phospho-D-glycerate. D-Glycerate + ATP <=> 2-Phospho-D-glycerate + ADP (R08572, EC 2.7.1.165). Catalysed by glycerate 2-kinase: glxK (H16_B0612); glycerate 2-kinase: ldhA (H16_A0478), ttuD2 (H16_A2132), ttuD1 (H16_A3601).
2-Phospho-D-glycerate <=> Phosphoenolpyruvate. 2-Phospho-D-glycerate <=> Phosphoenolpyruvate + H2O (R00658, EC 4.2.1.11). Catalysed by enolase 1/2/3: eno (H16_A1188).
2-Phospho-D-glycerate <=> 3-Phospho-D-glycerate (R01518, EC 5.4.2.11). Catalysed by 2,3-bisphosphoglycerate-dependent phosphoglycerate mutase: pgam1 (H16_A0332); 2,3-bisphosphoglycerate-dependent phosphoglycerate mutase: pgam2 (H16_A0493).
Ammonia <=> L-Glutamine. L-Glutamine + H2O <=> L-Glutamate + Ammonia (R00256, EC 3.5.1.38, 6.3.5.5). Catalysed by carbamoyl-phosphate synthase large subunit: carB1, carB2; carbamoyl-phosphate synthase small subunit: carA; glutamin-(asparagin-)ase: ansA (H16_A1910).
L-Proline <=> (S)-1-Pyrroline-5-carboxylate. L-Proline + NAD+ <=> (S)-1-Pyrroline-5-carboxylate + NADH + H+ (R01248, EC 1.5.1.2). Catalysed by pyrroline-5-carboxylate reductase: proC (H16_A3106).
L-Proline <=> (S)-1-Pyrroline-5-carboxylate. L-Proline + NADP+ <=> (S)-1-Pyrroline-5-carboxylate + NADPH + H+ (R01251, EC 1.5.1.2). Catalysed by pyrroline-5-carboxylate reductase: proC.
L-Proline <=> (S)-1-Pyrroline-5-carboxylate. L-Proline + Quinone <=> (S)-1-Pyrroline-5-carboxylate + Hydroquinone (R01253, EC 1.5.5.2). Catalysed by RHH-type transcriptional regulator, proline utilization regulon repressor / proline dehydrogenase / delta 1-pyrroline-5-carboxylate dehydrogenase: putA (H16_A3631).
ATP + Glycerol <=> ADP + sn-Glycerol 3-phosphate (R00847, EC 2.7.1.30). Catalysed by glycerol kinase: h16_A2507 (H16_A2507), h16_B1199 (H16_B1199).
Links D-Glyceraldehyde and D-Glycerate. D-Glyceraldehyde + NAD+ + H2O <=> D-Glycerate + NADH + H+ (R01752, EC 1.2.1.3). Catalysed by aldehyde dehydrogenase (NAD+): h16_A0745, h16_A1919, h16_B0421, h16_B0737, h16_B1534, h16_B1735, h16_B1751, h16_B1835.
Links Triacylglycerol and 1,2-Diacyl-sn-glycerol. Triacylglycerol + H2O <=> 1,2-Diacyl-sn-glycerol + Fatty acid (R02250, EC 3.1.1.3). Catalysed by triacylglycerol lipase: h16_A1322 (H16_A1322).
Phosphatidate <=> CDP-diacylglycerol. CDP-diacylglycerol + H2O <=> CMP + Phosphatidate (R01797, EC 3.6.1.26). Catalysed by CDP-diacylglycerol pyrophosphatase: h16_B2144 (H16_B2144).
CDP-diacylglycerol <=> Phosphatidylserine. CDP-diacylglycerol + L-Serine <=> CMP + Phosphatidylserine (R01800, EC 2.7.8.8). Catalysed by CDP-diacylglycerol---serine O-phosphatidyltransferase: pssA (H16_A1039), h16_B1122 (H16_B1122).
Phosphatidylserine <=> Phosphatidylethanolamine. Phosphatidylserine <=> Phosphatidylethanolamine + CO2 (R02055, EC 4.1.1.65). Catalysed by phosphatidylserine decarboxylase: psd (H16_A1038).
Phosphatidylethanolamine <=> Phosphatidate. Phosphatidylethanolamine + H2O <=> Ethanolamine + Phosphatidate (R02051, EC 3.1.4.4). Catalysed by phospholipase D1/2: h16_B0932 (H16_B0932).
Phosphatidate <=> CDP-diacylglycerol. CTP + Phosphatidate <=> Diphosphate + CDP-diacylglycerol (R01799, EC 2.7.7.41). Catalysed by phosphatidate cytidylyltransferase: h16_A2050 (H16_A2050), h16_A2088 (H16_A2088).
Phosphatidylcholine <=> Phosphatidate. Phosphatidylcholine + H2O <=> Phosphatidate + Choline (R01310, EC 3.1.4.4). Catalysed by phospholipase D1/2: h16_B0932.
